One subsystem of Gordonibacter_pamelaeae_7_10_1_bT_DSM_19378 (opencobra/cobratoolbox), a genome-scale metabolic model of Gordonibacter pamelaeae: 36 reactions and 22 genes.

1. D-alanine-polyphosphoribitol ligase
   45 ATP + 45 D-alanine + Prenol-45n teichoic acid => 45 H2O + 45 AMP + 45 Diphosphate + Prenol-45n teichoic acid-alanine substituted  (cytosol)
   Genes: 657308.3.peg.95 and 657308.3.peg.96 and 657308.3.peg.97 and 657308.3.peg.98 and 657308.3.peg.99

2. Teichoic acid D-alanine substituted export
   Prenol-45n teichoic acid-alanine substituted + Peptidoglycan polymer (n-1 subunits) <=> Undecaprenyl phosphate + glycerol teichoic acid (n=45), linked, D-ala substituted  (cytosol)
   Genes: 657308.3.peg.363

3. phospho-N-acetylmuramoyl-pentapeptide-transferase (gamma-glutamate), EC 2.7.8.13
   UDP-N-acetylmuramoyl-L-alanyl-gamma-D-glutamyl-L-lysyl-D-alanyl-D-alanine + Undecaprenyl phosphate => UMP + Undecaprenyl-diphospho-N-acetylmuramoyl-L-alanyl-gamma-D-glutamyl-L-lysyl-D-alanyl-D-alanine  (cytosol)
   Genes: 657308.3.peg.1636

4. UDP-N-acetylglucosamine-N-acetylmuramyl-(pentapeptide)pyrophosphoryl-undecaprenol N-acetylglucosamine transferase, EC 2.4.1.227
   Undecaprenyl-diphospho-N-acetylmuramoyl-L-alanyl-gamma-D-glutamyl-L-lysyl-D-alanyl-D-alanine + UDP-N-acetyl-alpha-D-glucosamine(2-) => H+ + Undecaprenyl-diphospho-N-acetylmuramoyl-(N-acetylglucosamine)-L-alanyl-gamma-D-glutamyl-L-lysyl-D-alanyl-D-alanine + UDP  (cytosol)
   Genes: 657308.3.peg.1634

5. glutamine synthetase (uaaGgla), EC 6.3.1.2, 6.3.5.-
   ATP + Ammonium + Undecaprenyl-diphospho-N-acetylmuramoyl-(N-acetylglucosamine)-L-alanyl-gamma-D-glutamyl-L-lysyl-D-alanyl-D-alanine => H+ + phosphate + ADP + Undecaprenyl-diphospho-N-acetylmuramoyl-(N-acetylglucosamine)-L-alanyl-D-isoglutaminyl-L-lysyl-D-alanyl-D-alanine  (cytosol)
   Genes: 657308.3.peg.1600

6. teichuronic acid n=45 unlinked GalNAc-GlcA repeated
   45 UDP-N-acetyl-D-galactosamine(2-) + 45 UDP-D-glucuronate <=> 45 H+ + 45 UDP + 45 UMP + teichuronic acid (GlcA + GalNac, 45 repeating unit)  (cytosol)
   Genes: 657308.3.peg.1306

7. phospho-N-acetylmuramoyl-pentapeptide-transferase (meso-2,6-diaminopimelate), EC 2.7.8.13
   Undecaprenyl phosphate + UDP-N-acetylmuramoyl-L-alanyl-D-glutamyl-meso-2,6-diaminopimeloyl-D-alanyl-D-alanine => UMP + Undecaprenyl-diphospho-N-acetylmuramoyl-L-alanyl-D-glutamyl-meso-2,6-diaminopimeloyl-D-alanyl-D-alanine  (cytosol)
   Genes: 657308.3.peg.1636

8. UDP-N-acetylglucosamine-N-acetylmuramyl-(pentapeptide)pyrophosphoryl-undecaprenol N-acetylglucosamine transferase, EC 2.4.1.227
   Undecaprenyl-diphospho-N-acetylmuramoyl-L-alanyl-D-glutamyl-meso-2,6-diaminopimeloyl-D-alanyl-D-alanine + UDP-N-acetyl-alpha-D-glucosamine(2-) => H+ + Undecaprenyl-diphospho-N-acetylmuramoyl-(N-acetylglucosamine)-L-ala-D-glu-meso-2,6-diaminopimeloyl-D-ala-D-ala + UDP  (cytosol)
   Genes: 657308.3.peg.1634

9. glutamine synthetase (uaagmda), EC 6.3.1.2
   ATP + Ammonium + Undecaprenyl-diphospho-N-acetylmuramoyl-(N-acetylglucosamine)-L-ala-D-glu-meso-2,6-diaminopimeloyl-D-ala-D-ala => H+ + phosphate + ADP + Undecaprenyl-diphospho-N-acetylmuramoyl-(N-acetylglucosamine)-L-alanyl-D-glutaminyl-meso-2,6-diaminopimeloyl-D-alanyl-D-alanine  (cytosol)
   Genes: 657308.3.peg.1600

10. Peptidoglycan subunit synthesis
   H+ + Undecaprenyl-diphospho-N-acetylmuramoyl-(N-acetylglucosamine)-L-ala-D-glu-meso-2,6-diaminopimeloyl-D-ala-D-ala + Peptidoglycan polymer (n-1 subunits) => CO2 + Undecaprenyl diphosphate + Peptidoglycan polymer (n subunits)  (cytosol)
   Genes: (657308.3.peg.256 and 657308.3.peg.258) or 657308.3.peg.321

11. undecaprenyl-diphosphatase
   H2O + Undecaprenyl diphosphate => H+ + phosphate + Undecaprenyl phosphate  (cytosol)
   Genes: 657308.3.peg.2803

12. Teichoic acid glucose substituted export
   Peptidoglycan polymer (n-1 subunits) + Prenol-45n teichoic acid-glucose substituted <=> Undecaprenyl phosphate + glycerol teichoic acid (n=45), linked, glucose substituted  (cytosol)
   Genes: 657308.3.peg.363

13. Teichoic acid unsubstituted export
   Prenol-45n teichoic acid + Peptidoglycan polymer (n-1 subunits) <=> Undecaprenyl phosphate + glycerol teichoic acid (n=45), linked, unsubstituted  (cytosol)
   Genes: 657308.3.peg.363

14. N-acetylmuramoyl-L-alanine amidase, EC 3.5.1.28
   H2O + N-Acetyl-D-muramoyl-L-alanine => L-alanine + N-Acetyl-D-muramoate  (cytosol)
   Genes: 657308.3.peg.990

15. UDP-N-acetylmuramoyl-L-alanine synthetase, EC 6.3.2.8
   ATP + L-alanine + UDP-N-acetylmuramate => H+ + phosphate + ADP + UDP-N-acetylmuramoyl-L-alanine  (cytosol)

16. UDP-N-acetylmuramoyl-L-alanyl-D-glutamate synthetase, EC 6.3.2.9
   ATP + D-Glutamate + UDP-N-acetylmuramoyl-L-alanine => H+ + phosphate + ADP + UDP-N-acetylmuramoyl-L-alanyl-D-glutamate  (cytosol)
   Genes: 657308.3.peg.1635

17. UDP-N-acetylmuramoyl-L-alanyl-D-glutamyl-meso-2,6-diaminopimelate synthetase, EC 6.3.2.13
   ATP + meso-2,6-Diaminoheptanedioate + UDP-N-acetylmuramoyl-L-alanyl-D-glutamate => H+ + phosphate + ADP + UDP-N-acetylmuramoyl-L-alanyl-D-gamma-glutamyl-meso-2,6-diaminopimelate  (cytosol)

18. UDP-N-acetylmuramoyl-L-alanyl-D-glutamyl-meso-2,6-diaminopimeloyl-D-alanyl-D-alanine synthetase, EC 6.3.2.10
   ATP + D-Alanyl-D-alanine + UDP-N-acetylmuramoyl-L-alanyl-D-gamma-glutamyl-meso-2,6-diaminopimelate => H+ + phosphate + ADP + UDP-N-acetylmuramoyl-L-alanyl-D-glutamyl-meso-2,6-diaminopimeloyl-D-alanyl-D-alanine  (cytosol)
   Genes: 657308.3.peg.1637

19. glucosamine-1-phosphate N-acetyltransferase, EC 2.3.1.157, 2.3.1.4
   Acetyl-CoA + D-Glucosamine 1-phosphate => H+ + CoA + N-Acetyl-D-glucosamine 1-phosphate  (cytosol)
   Genes: 657308.3.peg.1219

20. glutamine synthetase (uaaAgld), EC 6.3.1.2
   ATP + Ammonium + Undecaprenyl-diphospho-N-acetylmuramoyl-(N-acetylglucosamine)-L-alanyl-D-glutamyl-L-lysyl-D-alanyl-D-alanine => H+ + phosphate + ADP + Undecaprenyl-diphospho-N-acetylmuramoyl-(N-acetylglucosamine)-L-alanyl-D-glutaminyl-L-lysyl-D-alanyl-D-alanine  (cytosol)
   Genes: 657308.3.peg.1600

21. Hexadecanoyl(palmitoyl)-glycerol-3-phosphate O-acyltransferase
   fa6coa,Iso-C16:0 CoA Isohexadecanoyl-CoA + Glycerol 3-phosphate <=> CoA + 1-hexadecanoyl-sn-glycerol 3-phosphate  (cytosol)
   Genes: 657308.3.peg.178 and 657308.3.peg.214

22. phosphoglucosamine mutase, EC 5.4.2.10
   D-Glucosamine 1-phosphate <=> D-Glucosamine 6-phosphate  (cytosol)
   Genes: 657308.3.peg.941

23. Stearoyl-glycerol-3-phosphate O-acyltransferase
   Stearoyl-CoA (n-C18:0CoA) + Glycerol 3-phosphate => CoA + 1-octadecanoyl-sn-glycerol 3-phosphate  (cytosol)
   Genes: 657308.3.peg.178 and 657308.3.peg.214

24. Tetradecanoyl-CoA(myristoyl)-glycerol-3-phosphate O-acyltransferase
   Tetradecanoyl-CoA (n-C14:0CoA) + Glycerol 3-phosphate <=> CoA + 1-tetradecanoyl-sn-glycerol 3-phosphate  (cytosol)
   Genes: 657308.3.peg.178 and 657308.3.peg.214

25. Myristoyl-lipoteichoic acid synthesis n=24 unlinked D-alanine substituted
   24 ATP + 24 D-alanine + Myristoyllipoteichoic acid (n=24), linked, unsubstituted => 24 H2O + 24 AMP + 24 Diphosphate + Myristoyllipoteichoic acid (n=24), linked, D-alanine substituted  (cytosol)
   Genes: 657308.3.peg.95

26. Palmitoyl-lipoteichoic acid synthesis n=24 unlinked D-alanine substituted
   24 ATP + 24 D-alanine + Palmitoyllipoteichoic acid (n=24), linked, unsubstituted => 24 H2O + 24 AMP + 24 Diphosphate + Palmitoyllipoteichoic acid (n=24), linked, D-alanine substituted  (cytosol)
   Genes: 657308.3.peg.95

27. Stearoyl-lipoteichoic acid synthesis n=24 unlinked D-alanine substituted
   24 ATP + 24 D-alanine + Stearoyllipoteichoic acid (n=24), linked, unsubstituted => 24 H2O + 24 AMP + 24 Diphosphate + Stearoyllipoteichoic acid (n=24), linked, D-alanine substituted  (cytosol)
   Genes: 657308.3.peg.95

28. Anteisopentadecanoyl-lipoteichoic acid synthesis n=24 unlinked D-alanine substituted
   24 ATP + 24 D-alanine + Anteisopentadecanoyllipoteichoic acid (n=24), linked, unsubstituted => 24 H2O + 24 AMP + 24 Diphosphate + Anteisopentadecanoyllipoteichoic acid (n=24), linked, D-alanine substituted  (cytosol)
   Genes: 657308.3.peg.95

29. Anteisoheptadecanoyl-lipoteichoic acid synthesis n=24 unlinked D-alanine substituted
   24 ATP + 24 D-alanine + Anteisoheptadecanoyllipoteichoic acid (n=24), linked, unsubstituted => 24 H2O + 24 AMP + 24 Diphosphate + Anteisoheptadecanoyllipoteichoic acid (n=24), linked, D-alanine substituted  (cytosol)
   Genes: 657308.3.peg.95

30. Isotetradecanoyl-lipoteichoic acid synthesis n=24 unlinked D-alanine substituted
   24 ATP + 24 D-alanine + Isotetradecanoyllipoteichoic acid (n=24), linked, unsubstituted => 24 H2O + 24 AMP + 24 Diphosphate + Isotetradecanoyllipoteichoic acid (n=24), linked, D-alanine substituted  (cytosol)
   Genes: 657308.3.peg.95

31. Isopentadecanoyl-lipoteichoic acid synthesis n=24 unlinked D-alanine substituted
   24 ATP + 24 D-alanine + Isopentadecanoyllipoteichoic acid (n=24), linked, unsubstituted => 24 H2O + 24 AMP + 24 Diphosphate + Isopentadecanoyllipoteichoic acid (n=24), linked, D-alanine substituted  (cytosol)
   Genes: 657308.3.peg.95

32. Isohexadecanoyl-lipoteichoic acid synthesis n=24 unlinked D-alanine substituted
   24 ATP + 24 D-alanine + Isohexadecanoyllipoteichoic acid (n=24), linked, unsubstituted => 24 H2O + 24 AMP + 24 Diphosphate + Isohexadecanoyllipoteichoic acid (n=24), linked, D-alanine substituted  (cytosol)
   Genes: 657308.3.peg.95

33. Isoheptadecanoyl-lipoteichoic acid synthesis n=24 unlinked D-alanine substituted
   24 ATP + 24 D-alanine + Isoheptadecanoyllipoteichoic acid (n=24), linked, unsubstituted => 24 H2O + 24 AMP + 24 Diphosphate + Isoheptadecanoyllipoteichoic acid (n=24), linked, D-alanine substituted  (cytosol)
   Genes: 657308.3.peg.95

34. UDP-N-acetylenolpyruvoylglucosamine reductase, EC 1.3.1.98
   H+ + NADPH + UDP-N-acetyl-3-O-(1-carboxyvinyl)-D-glucosamine => NADP+ + UDP-N-acetylmuramate  (cytosol)

35. Undecaprenyl diphosphate synthase, EC 2.5.1, 2.5.1.31, 2.5.1.
   8 Isopentenyl diphosphate + Farnesyl diphosphate => 8 Diphosphate + Undecaprenyl diphosphate  (cytosol)

36. URFGTT, EC 2.1.1.163, 2.1.1.201
   S-Adenosyl-L-methionine + 2-Octaprenyl-6-methoxy-1,4-benzoquinone => H+ + S-Adenosyl-L-homocysteine + 2-Octaprenyl-3-methyl-6-methoxy-1,4-benzoquinone  (cytosol)
   Genes: 657308.3.peg.1144

Genes: 657308.3.peg.95, 657308.3.peg.96, 657308.3.peg.97, 657308.3.peg.98, 657308.3.peg.99, 657308.3.peg.990, 657308.3.peg.1219, 657308.3.peg.1600, 657308.3.peg.178, 657308.3.peg.214, 657308.3.peg.1636, 657308.3.peg.256, 657308.3.peg.258, 657308.3.peg.321, 657308.3.peg.941, 657308.3.peg.363, 657308.3.peg.1306, 657308.3.peg.1634, 657308.3.peg.1635, 657308.3.peg.2803, 657308.3.peg.1637, 657308.3.peg.1144

Subsystem: Cell wall biosynthesis